A KEGG organism pathway
Organism: Campylobacter jejuni subsp. jejuni 00-2425 (Prokaryotes > Bacteria > Campylobacterota > Campylobacter)
Projected from a reference pathway through KEGG orthologs, so not all of it need apply to this organism.

Reaction sequence 1
(1) GTP => Formamidopyrimidine nucleoside triphosphate. GTP + H2O <=> Formamidopyrimidine nucleoside triphosphate (R00428, EC 3.5.4.16). Catalysed by GTP cyclohydrolase IA: N135_00204; GTP cyclohydrolase I: N135_00753.
(2) Formamidopyrimidine nucleoside triphosphate => 2,5-Diaminopyrimidine nucleoside triphosphate. Formamidopyrimidine nucleoside triphosphate + H2O <=> 2,5-Diaminopyrimidine nucleoside triphosphate + Formate (R05046, EC 3.5.4.16). Catalysed by GTP cyclohydrolase IA: N135_00204; GTP cyclohydrolase I: N135_00753.
(3) 2,5-Diaminopyrimidine nucleoside triphosphate <=> 2,5-Diamino-6-(5'-triphosphoryl-3',4'-trihydroxy-2'-oxopentyl)-amino-4-oxopyrimidine (R05048, EC 3.5.4.16). Catalysed by GTP cyclohydrolase IA: N135_00204; GTP cyclohydrolase I: N135_00753.
(4) 2,5-Diamino-6-(5'-triphosphoryl-3',4'-trihydroxy-2'-oxopentyl)-amino-4-oxopyrimidine => 7,8-Dihydroneopterin 3'-triphosphate. 7,8-Dihydroneopterin 3'-triphosphate + H2O <=> 2,5-Diamino-6-(5'-triphosphoryl-3',4'-trihydroxy-2'-oxopentyl)-amino-4-oxopyrimidine (R04639, EC 3.5.4.16). Catalysed by GTP cyclohydrolase IA: N135_00204; GTP cyclohydrolase I: N135_00753.
(5) 7,8-Dihydroneopterin 3'-triphosphate => 6-Carboxy-5,6,7,8-tetrahydropterin. 7,8-Dihydroneopterin 3'-triphosphate + H2O <=> 6-Carboxy-5,6,7,8-tetrahydropterin + Acetaldehyde + Triphosphate (R09959, EC 4.1.2.50). Catalysed by 6-pyruvoyltetrahydropterin/6-carboxytetrahydropterin synthase: N135_00238.
(6) 6-Carboxy-5,6,7,8-tetrahydropterin => 7-Carboxy-7-carbaguanine. 6-Carboxy-5,6,7,8-tetrahydropterin <=> 7-Carboxy-7-carbaguanine + Ammonia (R10002, EC 4.3.99.3). Catalysed by 7-carboxy-7-deazaguanine synthase: N135_00237.
(7) 7-Carboxy-7-carbaguanine => 7-Cyano-7-carbaguanine. 2 ATP + Ammonia + 7-Carboxy-7-carbaguanine <=> 2 AMP + 2 Diphosphate + 7-Cyano-7-carbaguanine (R09978, EC 6.3.4.20). Catalysed by 7-cyano-7-deazaguanine synthase: N135_00016.
(8) 7-Cyano-7-carbaguanine => 7-Aminomethyl-7-carbaguanine. 7-Aminomethyl-7-carbaguanine + 2 NADP+ <=> 7-Cyano-7-carbaguanine + 2 NADPH + 2 H+ (R07605, EC 1.7.1.13). Catalysed by 7-cyano-7-deazaguanine reductase: N135_01816.

Reaction sequence 2 (genes listed for only part of it)
(1) GTP => Formamidopyrimidine nucleoside triphosphate. Reaction R00428 (N135_00204, N135_00753), as in step 1 of reaction sequence 1.
(2) Formamidopyrimidine nucleoside triphosphate => 2,5-Diaminopyrimidine nucleoside triphosphate. Reaction R05046 (N135_00204, N135_00753), as in step 2 of reaction sequence 1.
(3) 2,5-Diaminopyrimidine nucleoside triphosphate => 2,5-Diamino-6-(5'-triphosphoryl-3',4'-trihydroxy-2'-oxopentyl)-amino-4-oxopyrimidine. Reaction R05048 (N135_00204, N135_00753), as in step 3 of reaction sequence 1.
(4) 2,5-Diamino-6-(5'-triphosphoryl-3',4'-trihydroxy-2'-oxopentyl)-amino-4-oxopyrimidine => 7,8-Dihydroneopterin 3'-triphosphate. Reaction R04639 (N135_00204, N135_00753), as in step 4 of reaction sequence 1.
(5) 7,8-Dihydroneopterin 3'-triphosphate => Dihydroneopterin phosphate. Reaction R04638. No gene is listed for this step.
(6) Dihydroneopterin phosphate => 7,8-Dihydroneopterin. Reaction R04621. No gene is listed for this step.
(7) 7,8-Dihydroneopterin => 6-(Hydroxymethyl)-7,8-dihydropterin. 7,8-Dihydroneopterin <=> Glycolaldehyde + 6-(Hydroxymethyl)-7,8-dihydropterin (R03504, EC 4.1.2.25). Catalysed by 7,8-dihydroneopterin aldolase/epimerase/oxygenase: N135_00401.
(8) 6-(Hydroxymethyl)-7,8-dihydropterin => 6-Hydroxymethyl-7,8-dihydropterin diphosphate. ATP + 6-(Hydroxymethyl)-7,8-dihydropterin <=> AMP + 6-Hydroxymethyl-7,8-dihydropterin diphosphate (R03503, EC 2.7.6.3). Catalysed by 2-amino-4-hydroxy-6-hydroxymethyldihydropteridine diphosphokinase: N135_00068.
(9) From the product of step 7: 6-(Hydroxymethyl)-7,8-dihydropterin => Dihydropteroate. 6-(Hydroxymethyl)-7,8-dihydropterin + 4-Aminobenzoate <=> Dihydropteroate + H2O (R03066, EC 2.5.1.15). Catalysed by dihydropteroate synthase: N135_00636.
(10) From the product of step 8: 6-Hydroxymethyl-7,8-dihydropterin diphosphate => Dihydropteroate. 6-Hydroxymethyl-7,8-dihydropterin diphosphate + 4-Aminobenzoate <=> Diphosphate + Dihydropteroate (R03067, EC 2.5.1.15). Catalysed by dihydropteroate synthase: N135_00636.
(11) Dihydropteroate => Dihydrofolate. ATP + Dihydropteroate + L-Glutamate <=> ADP + Orthophosphate + Dihydrofolate (R02237, EC 6.3.2.12, 6.3.2.17). Catalysed by dihydrofolate synthase / folylpolyglutamate synthase: N135_01125.
(12) Dihydrofolate <=> Tetrahydrofolate. Reaction R00936 or R00939. No gene is listed for this step.

Further reactions
GTP => 2,5-Diamino-6-(5-phospho-D-ribosylamino)pyrimidin-4(3H)-one. GTP + 4 H2O <=> Formate + 2,5-Diamino-6-(5-phospho-D-ribosylamino)pyrimidin-4(3H)-one + 2 Orthophosphate (R00425, EC 3.5.4.25). Catalysed by GTP cyclohydrolase II: N135_01031; 3,4-dihydroxy 2-butanone 4-phosphate synthase / GTP cyclohydrolase II: N135_00623.
7,8-Dihydroneopterin 3'-triphosphate => 6-Pyruvoyltetrahydropterin. 7,8-Dihydroneopterin 3'-triphosphate <=> 6-Pyruvoyltetrahydropterin + Triphosphate (R04286, EC 4.2.3.12). Catalysed by 6-pyruvoyltetrahydropterin/6-carboxytetrahydropterin synthase: N135_00238.
GTP => (8S)-3',8-Cyclo-7,8-dihydroguanosine 5'-triphosphate. GTP + S-Adenosyl-L-methionine + Reduced acceptor <=> (8S)-3',8-Cyclo-7,8-dihydroguanosine 5'-triphosphate + 5'-Deoxyadenosine + L-Methionine + Acceptor (R09394, EC 4.1.99.22). Catalysed by GTP 3',8-cyclase: N135_00236.
(8S)-3',8-Cyclo-7,8-dihydroguanosine 5'-triphosphate => Precursor Z. (8S)-3',8-Cyclo-7,8-dihydroguanosine 5'-triphosphate + H2O <=> Precursor Z + Diphosphate (R11372, EC 4.6.1.17). Catalysed by cyclic pyranopterin monophosphate synthase: N135_00154.
7,8-Dihydroneopterin => 7,8-Dihydroxanthopterin. 7,8-Dihydroneopterin + Oxygen <=> 7,8-Dihydroxanthopterin + Formate + Glycolaldehyde (R11037, EC 1.13.11.81). Catalysed by 7,8-dihydroneopterin aldolase/epimerase/oxygenase: N135_00401.
7,8-Dihydroneopterin <=> 7,8-Dihydromonapterin (R11073, EC 5.1.99.8). Catalysed by 7,8-dihydroneopterin aldolase/epimerase/oxygenase: N135_00401.
Tetrahydrofolate <=> THF-L-glutamate. ATP + Tetrahydrofolate + L-Glutamate <=> ADP + Orthophosphate + THF-L-glutamate (R00942, EC 6.3.2.17). Catalysed by dihydrofolate synthase / folylpolyglutamate synthase: N135_01125.
Chorismate => 4-Amino-4-deoxychorismate. Chorismate + L-Glutamine <=> 4-Amino-4-deoxychorismate + L-Glutamate (R01716, EC 2.6.1.85). Catalysed by para-aminobenzoate synthetase component II: N135_00903; para-aminobenzoate synthetase / 4-amino-4-deoxychorismate lyase: N135_00904.
4-Amino-4-deoxychorismate => 4-Aminobenzoate. 4-Amino-4-deoxychorismate <=> 4-Aminobenzoate + Pyruvate (R05553, EC 4.1.3.38). Catalysed by para-aminobenzoate synthetase / 4-amino-4-deoxychorismate lyase: N135_00904.
THF-polyglutamate <=> THF-polyglutamate. ATP + THF-polyglutamate(n) + L-Glutamate <=> ADP + Orthophosphate + THF-polyglutamate(n+1) (R04241, EC 6.3.2.17). Catalysed by dihydrofolate synthase / folylpolyglutamate synthase: N135_01125.

Name of this pathway: Folate biosynthesis - Campylobacter jejuni subsp. jejuni 00-2425
KEGG pathway cjei00790
Class: Metabolism > Metabolism of cofactors and vitamins

Modules complete in this genome
Molybdenum cofactor biosynthesis, GTP => molybdenum cofactor (M00880)
PreQ1 biosynthesis, GTP => 7-Aminomethyl-7-deazaguanine (M00988)
